Aminobenzoate degradation in Francisella tularensis subsp. tularensis str. SCHU S4 substr. NR-28534
Subsystem of 1341656.4 (emmamglass/PATHGENN), a genome-scale metabolic model of Francisella tularensis subsp. tularensis str. SCHU S4 substr. NR-28534. It holds 5 reactions and 6 genes.
The model file names no subsystems; reactions are grouped by the subsystem or pathway that their identifiers have in BiGG, VMH, KEGG or MetaCyc, so a group may be only a fragment of its pathway.
Identifiers like phr:C6569_00880 are KEGG genes, often of other species, which seem to stand in for this genome's matching genes.

reaction | equation | compartment | EC | gene rule | PMID
vanillin:NAD oxidoreductase | Vanillin + H2O + NAD ⇌ Vanillate + NADH + 2 H+ | cytosol | 1.2.1.67 | phr:C6569_00880 or pstg:E8M01_18255 | -
vanillate:oxygen oxidoreductase (demethylating) | NADH + O2 + H+ + Vanillate → Protocatechuate + H2O + NAD + Formaldehyde | cytosol | 1.14.13.82 | scl:sce6968 | -
Acylamide aminohydrolase | Benzamide + H2O → Benzoate + NH3 | cytosol | 3.5.1.4 | lagg:B0E33_10030 or vei:Veis_0353 | -
nitrosobenzene:NADP+ oxidoreductase | Nitrobenzol + NADPH + H+ ⇌ Nitrosobenzene + H2O + NADP | cytosol | 1.7.1.- | ag:AAK26512 | -
hydroxylaminobenzene:NADP+ oxidoreductase | NADPH + H+ + Nitrosobenzene ⇌ N-Hydroxyarylamine + NADP | cytosol | 1.7.1.- | ag:AAK26512 | -

Genes: phr:C6569_00880, pstg:E8M01_18255, lagg:B0E33_10030, vei:Veis_0353, ag:AAK26512, scl:sce6968